A KEGG organism pathway
Organism: Poeciliopsis prolifica (blackstripe livebearer) (Eukaryotes > Animals > Fishes > other Teleostei) (part 1 of 13)
The steps and any description are KEGG's general ones. This genome's genes are matched to them by orthology.

Reaction sequence 1:
Step 1: Acetyl-[acyl-carrier protein] + Malonyl-[acyl-carrier protein] <=> Acetoacetyl-[acp]. Acetyl-[acyl-carrier protein] + Malonyl-[acyl-carrier protein] <=> Acetoacetyl-[acp] + CO2 + Acyl-carrier protein (R04355, EC 2.3.1.179, 2.3.1.85). Catalysed by fatty acid synthase, animal type: fasn (129352236); 3-oxoacyl-[acyl-carrier-protein] synthase II: oxsm (129352807).
Step 2: Acetoacetyl-[acp] <=> (3R)-3-Hydroxybutanoyl-[acyl-carrier protein]. (3R)-3-Hydroxybutanoyl-[acyl-carrier protein] + NADP+ <=> Acetoacetyl-[acp] + NADPH + H+ (R04533, EC 2.3.1.85, 1.1.1.-). Catalysed by fatty acid synthase, animal type: fasn; carbonyl reductase 4 / 3-oxoacyl-[acyl-carrier protein] reductase beta subunit: cbr4 (129372635).
Step 3: (3R)-3-Hydroxybutanoyl-[acyl-carrier protein] <=> But-2-enoyl-[acyl-carrier protein]. (3R)-3-Hydroxybutanoyl-[acyl-carrier protein] <=> But-2-enoyl-[acyl-carrier protein] + H2O (R04428, EC 2.3.1.85, 4.2.1.-). Catalysed by fatty acid synthase, animal type: fasn; 3-hydroxyacyl-thioester dehydratase, animal type: 129354630, 129372898.
Step 4: But-2-enoyl-[acyl-carrier protein] <=> Butyryl-[acp]. Butyryl-[acp] + NADP+ <=> But-2-enoyl-[acyl-carrier protein] + NADPH + H+ (R04430, EC 2.3.1.85, 1.3.1.-). Catalysed by fatty acid synthase, animal type: fasn; mitochondrial enoyl-[acyl-carrier protein] reductase / trans-2-enoyl-CoA reductase: mecr (129370898).
Step 5: Butyryl-[acp] + Malonyl-[acyl-carrier protein] <=> 3-Oxohexanoyl-[acp]. Butyryl-[acp] + Malonyl-[acyl-carrier protein] <=> 3-Oxohexanoyl-[acp] + CO2 + Acyl-carrier protein (R04952, EC 2.3.1.179, 2.3.1.85). Catalysed by fatty acid synthase, animal type: fasn; 3-oxoacyl-[acyl-carrier-protein] synthase II: oxsm.
Step 6: 3-Oxohexanoyl-[acp] <=> (3R)-3-Hydroxyhexanoyl-[acyl-carrier protein]. (3R)-3-Hydroxyhexanoyl-[acyl-carrier protein] + NADP+ <=> 3-Oxohexanoyl-[acp] + NADPH + H+ (R04953, EC 2.3.1.85, 1.1.1.-). Catalysed by fatty acid synthase, animal type: fasn; carbonyl reductase 4 / 3-oxoacyl-[acyl-carrier protein] reductase beta subunit: cbr4.
Step 7: (3R)-3-Hydroxyhexanoyl-[acyl-carrier protein] <=> trans-Hex-2-enoyl-[acp]. (3R)-3-Hydroxyhexanoyl-[acyl-carrier protein] <=> trans-Hex-2-enoyl-[acp] + H2O (R04954, EC 2.3.1.85, 4.2.1.-). Catalysed by fatty acid synthase, animal type: fasn; 3-hydroxyacyl-thioester dehydratase, animal type: 129354630, 129372898.
Step 8: trans-Hex-2-enoyl-[acp] <=> Hexanoyl-[acp]. Hexanoyl-[acp] + NADP+ <=> trans-Hex-2-enoyl-[acp] + NADPH + H+ (R04956, EC 2.3.1.85, 1.3.1.-). Catalysed by fatty acid synthase, animal type: fasn; mitochondrial enoyl-[acyl-carrier protein] reductase / trans-2-enoyl-CoA reductase: mecr.
Step 9: Hexanoyl-[acp] + Malonyl-[acyl-carrier protein] <=> 3-Oxooctanoyl-[acp]. Hexanoyl-[acp] + Malonyl-[acyl-carrier protein] <=> 3-Oxooctanoyl-[acp] + CO2 + Acyl-carrier protein (R04957, EC 2.3.1.179, 2.3.1.85). Catalysed by fatty acid synthase, animal type: fasn; 3-oxoacyl-[acyl-carrier-protein] synthase II: oxsm.
Step 10: 3-Oxooctanoyl-[acp] <=> (3R)-3-Hydroxyoctanoyl-[acyl-carrier protein]. (3R)-3-Hydroxyoctanoyl-[acyl-carrier protein] + NADP+ <=> 3-Oxooctanoyl-[acp] + NADPH + H+ (R04536, EC 2.3.1.85, 1.1.1.-). Catalysed by fatty acid synthase, animal type: fasn; carbonyl reductase 4 / 3-oxoacyl-[acyl-carrier protein] reductase beta subunit: cbr4.
Step 11: (3R)-3-Hydroxyoctanoyl-[acyl-carrier protein] <=> trans-Oct-2-enoyl-[acp]. (3R)-3-Hydroxyoctanoyl-[acyl-carrier protein] <=> trans-Oct-2-enoyl-[acp] + H2O (R04537, EC 2.3.1.85, 4.2.1.-). Catalysed by fatty acid synthase, animal type: fasn; 3-hydroxyacyl-thioester dehydratase, animal type: 129354630, 129372898.
Step 12: trans-Oct-2-enoyl-[acp] <=> Octanoyl-[acp]. Octanoyl-[acp] + NADP+ <=> trans-Oct-2-enoyl-[acp] + NADPH + H+ (R04959, EC 2.3.1.85, 1.3.1.-). Catalysed by fatty acid synthase, animal type: fasn; mitochondrial enoyl-[acyl-carrier protein] reductase / trans-2-enoyl-CoA reductase: mecr.
Step 13: Octanoyl-[acp] + Malonyl-[acyl-carrier protein] <=> 3-Oxodecanoyl-[acp]. Octanoyl-[acp] + Malonyl-[acyl-carrier protein] <=> 3-Oxodecanoyl-[acp] + CO2 + Acyl-carrier protein (R04960, EC 2.3.1.179, 2.3.1.85). Catalysed by fatty acid synthase, animal type: fasn; 3-oxoacyl-[acyl-carrier-protein] synthase II: oxsm.
Step 14: 3-Oxodecanoyl-[acp] <=> (3R)-3-Hydroxydecanoyl-[acyl-carrier protein]. (3R)-3-Hydroxydecanoyl-[acyl-carrier protein] + NADP+ <=> 3-Oxodecanoyl-[acp] + NADPH (R04534, EC 2.3.1.85, 1.1.1.-). Catalysed by fatty acid synthase, animal type: fasn; carbonyl reductase 4 / 3-oxoacyl-[acyl-carrier protein] reductase beta subunit: cbr4.
Step 15: (3R)-3-Hydroxydecanoyl-[acyl-carrier protein] <=> trans-Dec-2-enoyl-[acp]. (3R)-3-Hydroxydecanoyl-[acyl-carrier protein] <=> trans-Dec-2-enoyl-[acp] + H2O (R04535, EC 2.3.1.85, 4.2.1.-). Catalysed by fatty acid synthase, animal type: fasn; 3-hydroxyacyl-thioester dehydratase, animal type: 129354630, 129372898.
Step 16: trans-Dec-2-enoyl-[acp] <=> Decanoyl-[acp]. Decanoyl-[acp] + NADP+ <=> trans-Dec-2-enoyl-[acp] + NADPH + H+ (R04962, EC 2.3.1.85, 1.3.1.-). Catalysed by fatty acid synthase, animal type: fasn; mitochondrial enoyl-[acyl-carrier protein] reductase / trans-2-enoyl-CoA reductase: mecr.
Step 17: Decanoyl-[acp] + Malonyl-[acyl-carrier protein] <=> 3-Oxododecanoyl-[acp]. Decanoyl-[acp] + Malonyl-[acyl-carrier protein] <=> 3-Oxododecanoyl-[acp] + CO2 + Acyl-carrier protein (R04963, EC 2.3.1.179, 2.3.1.85). Catalysed by fatty acid synthase, animal type: fasn; 3-oxoacyl-[acyl-carrier-protein] synthase II: oxsm.
Step 18: 3-Oxododecanoyl-[acp] <=> (3R)-3-Hydroxydodecanoyl-[acyl-carrier protein]. (3R)-3-Hydroxydodecanoyl-[acyl-carrier protein] + NADP+ <=> 3-Oxododecanoyl-[acp] + NADPH + H+ (R04964, EC 2.3.1.85, 1.1.1.-). Catalysed by fatty acid synthase, animal type: fasn; carbonyl reductase 4 / 3-oxoacyl-[acyl-carrier protein] reductase beta subunit: cbr4.
Step 19: (3R)-3-Hydroxydodecanoyl-[acyl-carrier protein] <=> trans-Dodec-2-enoyl-[acp]. (3R)-3-Hydroxydodecanoyl-[acyl-carrier protein] <=> trans-Dodec-2-enoyl-[acp] + H2O (R04965, EC 2.3.1.85, 4.2.1.-). Catalysed by fatty acid synthase, animal type: fasn; 3-hydroxyacyl-thioester dehydratase, animal type: 129354630, 129372898.
Step 20: trans-Dodec-2-enoyl-[acp] <=> Dodecanoyl-[acyl-carrier protein]. Dodecanoyl-[acyl-carrier protein] + NADP+ <=> trans-Dodec-2-enoyl-[acp] + NADPH + H+ (R04725, EC 2.3.1.85, 1.3.1.-). Catalysed by fatty acid synthase, animal type: fasn; mitochondrial enoyl-[acyl-carrier protein] reductase / trans-2-enoyl-CoA reductase: mecr.
Step 21: Dodecanoyl-[acyl-carrier protein] + Malonyl-[acyl-carrier protein] <=> 3-Oxotetradecanoyl-[acp]. Dodecanoyl-[acyl-carrier protein] + Malonyl-[acyl-carrier protein] <=> 3-Oxotetradecanoyl-[acp] + CO2 + Acyl-carrier protein (R04726, EC 2.3.1.179, 2.3.1.85). Catalysed by fatty acid synthase, animal type: fasn; 3-oxoacyl-[acyl-carrier-protein] synthase II: oxsm.
Step 22: 3-Oxotetradecanoyl-[acp] <=> (3R)-3-Hydroxytetradecanoyl-[acyl-carrier protein]. (3R)-3-Hydroxytetradecanoyl-[acyl-carrier protein] + NADP+ <=> 3-Oxotetradecanoyl-[acp] + NADPH + H+ (R04566, EC 2.3.1.85, 1.1.1.-). Catalysed by fatty acid synthase, animal type: fasn; carbonyl reductase 4 / 3-oxoacyl-[acyl-carrier protein] reductase beta subunit: cbr4.
Step 23: (3R)-3-Hydroxytetradecanoyl-[acyl-carrier protein] <=> trans-Tetradec-2-enoyl-[acp]. (3R)-3-Hydroxytetradecanoyl-[acyl-carrier protein] <=> trans-Tetradec-2-enoyl-[acp] + H2O (R04568, EC 2.3.1.85, 4.2.1.-). Catalysed by fatty acid synthase, animal type: fasn; 3-hydroxyacyl-thioester dehydratase, animal type: 129354630, 129372898.
Step 24: trans-Tetradec-2-enoyl-[acp] <=> Tetradecanoyl-[acp]. Tetradecanoyl-[acp] + NADP+ <=> trans-Tetradec-2-enoyl-[acp] + NADPH + H+ (R04967, EC 2.3.1.85, 1.3.1.-). Catalysed by fatty acid synthase, animal type: fasn; mitochondrial enoyl-[acyl-carrier protein] reductase / trans-2-enoyl-CoA reductase: mecr.
Step 25: Tetradecanoyl-[acp] + Malonyl-[acyl-carrier protein] <=> 3-Oxohexadecanoyl-[acp]. Tetradecanoyl-[acp] + Malonyl-[acyl-carrier protein] <=> 3-Oxohexadecanoyl-[acp] + CO2 + Acyl-carrier protein (R04968, EC 2.3.1.179, 2.3.1.85). Catalysed by fatty acid synthase, animal type: fasn; 3-oxoacyl-[acyl-carrier-protein] synthase II: oxsm.
Step 26: 3-Oxohexadecanoyl-[acp] <=> (3R)-3-Hydroxypalmitoyl-[acyl-carrier protein]. (3R)-3-Hydroxypalmitoyl-[acyl-carrier protein] + NADP+ <=> 3-Oxohexadecanoyl-[acp] + NADPH + H+ (R04543, EC 2.3.1.85, 1.1.1.-). Catalysed by fatty acid synthase, animal type: fasn; carbonyl reductase 4 / 3-oxoacyl-[acyl-carrier protein] reductase beta subunit: cbr4.
Step 27: (3R)-3-Hydroxypalmitoyl-[acyl-carrier protein] <=> trans-Hexadec-2-enoyl-[acp]. (3R)-3-Hydroxypalmitoyl-[acyl-carrier protein] <=> trans-Hexadec-2-enoyl-[acp] + H2O (R04544, EC 2.3.1.85, 4.2.1.-). Catalysed by fatty acid synthase, animal type: fasn; 3-hydroxyacyl-thioester dehydratase, animal type: 129354630, 129372898.
Step 28: trans-Hexadec-2-enoyl-[acp] <=> Hexadecanoyl-[acp]. Hexadecanoyl-[acp] + NADP+ <=> trans-Hexadec-2-enoyl-[acp] + NADPH + H+ (R04970, EC 2.3.1.85, 1.3.1.-). Catalysed by fatty acid synthase, animal type: fasn; mitochondrial enoyl-[acyl-carrier protein] reductase / trans-2-enoyl-CoA reductase: mecr.

Reaction sequence 2:
Step 1: Palmitoyl-CoA <=> trans-Hexadec-2-enoyl-CoA. Palmitoyl-CoA + FAD <=> trans-Hexadec-2-enoyl-CoA + FADH2 (R01279, EC 1.3.3.6, 1.3.8.7, 1.3.8.8, 1.3.8.9). Catalysed by acyl-CoA oxidase: acox3 (129378153); acyl-CoA dehydrogenase: acadm (129378080); long-chain-acyl-CoA dehydrogenase: acadl (129378651); very long chain acyl-CoA dehydrogenase: acadvl (129379427).
Step 2: trans-Hexadec-2-enoyl-CoA <=> (S)-3-Hydroxyhexadecanoyl-CoA. (S)-3-Hydroxyhexadecanoyl-CoA <=> trans-Hexadec-2-enoyl-CoA + H2O (R04738, EC 4.2.1.17). Catalysed by enoyl-CoA hydratase: echs1 (129360088); enoyl-CoA hydratase / 3-hydroxyacyl-CoA dehydrogenase / 3,2-trans-enoyl-CoA isomerase: ehhadh (129361486); enoyl-CoA hydratase / long-chain 3-hydroxyacyl-CoA dehydrogenase: hadhab (129365427).
Step 3: (S)-3-Hydroxyhexadecanoyl-CoA <=> 3-Oxopalmitoyl-CoA. (S)-3-Hydroxyhexadecanoyl-CoA + NAD+ <=> 3-Oxopalmitoyl-CoA + NADH + H+ (R04737, EC 1.1.1.211, 1.1.1.35). Catalysed by 3-hydroxyacyl-CoA dehydrogenase: hadh (129351127); enoyl-CoA hydratase / 3-hydroxyacyl-CoA dehydrogenase / 3,2-trans-enoyl-CoA isomerase: ehhadh; enoyl-CoA hydratase / long-chain 3-hydroxyacyl-CoA dehydrogenase: hadhab.
Step 4: 3-Oxopalmitoyl-CoA <=> Tetradecanoyl-CoA + Acetyl-CoA. Tetradecanoyl-CoA + Acetyl-CoA <=> CoA + 3-Oxopalmitoyl-CoA (R03991, EC 2.3.1.16). Catalysed by acetyl-CoA acyltransferase 2: acaa2 (129366003); acetyl-CoA acyltransferase: hadhb (129375438); acetyl-CoA acyltransferase 1: 129357055.
Step 5: Tetradecanoyl-CoA <=> trans-Tetradec-2-enoyl-CoA. Tetradecanoyl-CoA + FAD <=> trans-Tetradec-2-enoyl-CoA + FADH2 (R03990, EC 1.3.3.6, 1.3.8.7, 1.3.8.8, 1.3.8.9). Catalysed by acyl-CoA oxidase: acox3; acyl-CoA dehydrogenase: acadm; long-chain-acyl-CoA dehydrogenase: acadl; very long chain acyl-CoA dehydrogenase: acadvl.
Step 6: trans-Tetradec-2-enoyl-CoA <=> (S)-3-Hydroxytetradecanoyl-CoA. (S)-3-Hydroxytetradecanoyl-CoA <=> trans-Tetradec-2-enoyl-CoA + H2O (R04740, EC 4.2.1.17). Catalysed by enoyl-CoA hydratase: echs1; enoyl-CoA hydratase / 3-hydroxyacyl-CoA dehydrogenase / 3,2-trans-enoyl-CoA isomerase: ehhadh; enoyl-CoA hydratase / long-chain 3-hydroxyacyl-CoA dehydrogenase: hadhab.
Step 7: (S)-3-Hydroxytetradecanoyl-CoA <=> 3-Oxotetradecanoyl-CoA. (S)-3-Hydroxytetradecanoyl-CoA + NAD+ <=> 3-Oxotetradecanoyl-CoA + NADH (R04739, EC 1.1.1.211, 1.1.1.35). Catalysed by 3-hydroxyacyl-CoA dehydrogenase: hadh; enoyl-CoA hydratase / 3-hydroxyacyl-CoA dehydrogenase / 3,2-trans-enoyl-CoA isomerase: ehhadh; enoyl-CoA hydratase / long-chain 3-hydroxyacyl-CoA dehydrogenase: hadhab.
Step 8: 3-Oxotetradecanoyl-CoA <=> Lauroyl-CoA + Acetyl-CoA. Lauroyl-CoA + Acetyl-CoA <=> CoA + 3-Oxotetradecanoyl-CoA (R03858, EC 2.3.1.16). Catalysed by acetyl-CoA acyltransferase 2: acaa2; acetyl-CoA acyltransferase: hadhb; acetyl-CoA acyltransferase 1: 129357055.
Step 9: Lauroyl-CoA <=> 2-trans-Dodecenoyl-CoA. Lauroyl-CoA + FAD <=> 2-trans-Dodecenoyl-CoA + FADH2 (R03857, EC 1.3.3.6, 1.3.8.7, 1.3.8.8). Catalysed by acyl-CoA oxidase: acox3; acyl-CoA dehydrogenase: acadm; long-chain-acyl-CoA dehydrogenase: acadl.
Step 10: 2-trans-Dodecenoyl-CoA <=> (S)-3-Hydroxydodecanoyl-CoA. (S)-3-Hydroxydodecanoyl-CoA <=> 2-trans-Dodecenoyl-CoA + H2O (R04170, EC 4.2.1.17). Catalysed by enoyl-CoA hydratase: echs1; enoyl-CoA hydratase / 3-hydroxyacyl-CoA dehydrogenase / 3,2-trans-enoyl-CoA isomerase: ehhadh; enoyl-CoA hydratase / long-chain 3-hydroxyacyl-CoA dehydrogenase: hadhab.
Step 11: (S)-3-Hydroxydodecanoyl-CoA <=> 3-Oxododecanoyl-CoA. (S)-3-Hydroxydodecanoyl-CoA + NAD+ <=> 3-Oxododecanoyl-CoA + NADH + H+ (R04741, EC 1.1.1.211, 1.1.1.35). Catalysed by 3-hydroxyacyl-CoA dehydrogenase: hadh; enoyl-CoA hydratase / 3-hydroxyacyl-CoA dehydrogenase / 3,2-trans-enoyl-CoA isomerase: ehhadh; enoyl-CoA hydratase / long-chain 3-hydroxyacyl-CoA dehydrogenase: hadhab.
Step 12: 3-Oxododecanoyl-CoA <=> Decanoyl-CoA + Acetyl-CoA. Decanoyl-CoA + Acetyl-CoA <=> CoA + 3-Oxododecanoyl-CoA (R04742, EC 2.3.1.16). Catalysed by acetyl-CoA acyltransferase 2: acaa2; acetyl-CoA acyltransferase: hadhb; acetyl-CoA acyltransferase 1: 129357055.
Step 13: Decanoyl-CoA <=> trans-Dec-2-enoyl-CoA. Decanoyl-CoA + FAD <=> trans-Dec-2-enoyl-CoA + FADH2 (R04754, EC 1.3.3.6, 1.3.8.7, 1.3.8.8). Catalysed by acyl-CoA oxidase: acox3; acyl-CoA dehydrogenase: acadm; long-chain-acyl-CoA dehydrogenase: acadl.
Step 14: trans-Dec-2-enoyl-CoA <=> (S)-Hydroxydecanoyl-CoA. (S)-Hydroxydecanoyl-CoA <=> trans-Dec-2-enoyl-CoA + H2O (R04744, EC 4.2.1.17). Catalysed by enoyl-CoA hydratase: echs1; enoyl-CoA hydratase / 3-hydroxyacyl-CoA dehydrogenase / 3,2-trans-enoyl-CoA isomerase: ehhadh; enoyl-CoA hydratase / long-chain 3-hydroxyacyl-CoA dehydrogenase: hadhab.
Step 15: (S)-Hydroxydecanoyl-CoA <=> 3-Oxodecanoyl-CoA. (S)-Hydroxydecanoyl-CoA + NAD+ <=> 3-Oxodecanoyl-CoA + NADH + H+ (R04743, EC 1.1.1.211, 1.1.1.35). Catalysed by 3-hydroxyacyl-CoA dehydrogenase: hadh; enoyl-CoA hydratase / 3-hydroxyacyl-CoA dehydrogenase / 3,2-trans-enoyl-CoA isomerase: ehhadh; enoyl-CoA hydratase / long-chain 3-hydroxyacyl-CoA dehydrogenase: hadhab.
Step 16: 3-Oxodecanoyl-CoA <=> Octanoyl-CoA + Acetyl-CoA. Octanoyl-CoA + Acetyl-CoA <=> CoA + 3-Oxodecanoyl-CoA (R03778, EC 2.3.1.16). Catalysed by acetyl-CoA acyltransferase 2: acaa2; acetyl-CoA acyltransferase: hadhb; acetyl-CoA acyltransferase 1: 129357055.
Step 17: Octanoyl-CoA <=> trans-Oct-2-enoyl-CoA. Octanoyl-CoA + FAD <=> trans-Oct-2-enoyl-CoA + FADH2 (R03777, EC 1.3.3.6, 1.3.8.7, 1.3.8.8). Catalysed by acyl-CoA oxidase: acox3; acyl-CoA dehydrogenase: acadm; long-chain-acyl-CoA dehydrogenase: acadl.
Step 18: trans-Oct-2-enoyl-CoA <=> (S)-3-Hydroxyoctanoyl-CoA. (S)-3-Hydroxyoctanoyl-CoA <=> trans-Oct-2-enoyl-CoA + H2O (R04746, EC 4.2.1.17). Catalysed by enoyl-CoA hydratase: echs1; enoyl-CoA hydratase / 3-hydroxyacyl-CoA dehydrogenase / 3,2-trans-enoyl-CoA isomerase: ehhadh; enoyl-CoA hydratase / long-chain 3-hydroxyacyl-CoA dehydrogenase: hadhab.
Step 19: (S)-3-Hydroxyoctanoyl-CoA <=> 3-Oxooctanoyl-CoA. (S)-3-Hydroxyoctanoyl-CoA + NAD+ <=> 3-Oxooctanoyl-CoA + NADH + H+ (R04745, EC 1.1.1.211, 1.1.1.35). Catalysed by 3-hydroxyacyl-CoA dehydrogenase: hadh; enoyl-CoA hydratase / 3-hydroxyacyl-CoA dehydrogenase / 3,2-trans-enoyl-CoA isomerase: ehhadh; enoyl-CoA hydratase / long-chain 3-hydroxyacyl-CoA dehydrogenase: hadhab.
Step 20: 3-Oxooctanoyl-CoA <=> Hexanoyl-CoA + Acetyl-CoA. Hexanoyl-CoA + Acetyl-CoA <=> CoA + 3-Oxooctanoyl-CoA (R04747, EC 2.3.1.16). Catalysed by acetyl-CoA acyltransferase 2: acaa2; acetyl-CoA acyltransferase: hadhb; acetyl-CoA acyltransferase 1: 129357055.
Step 21: Hexanoyl-CoA <=> trans-Hex-2-enoyl-CoA. Hexanoyl-CoA + FAD <=> trans-Hex-2-enoyl-CoA + FADH2 (R04751, EC 1.3.3.6, 1.3.8.1, 1.3.8.5, 1.3.8.7, 1.3.8.8). Catalysed by acyl-CoA oxidase: acox3; butyryl-CoA dehydrogenase: acads (129379774); acyl-CoA dehydrogenase: acadm; long-chain-acyl-CoA dehydrogenase: acadl; short-chain 2-methylacyl-CoA dehydrogenase: acadsb (129368356).
Step 22: trans-Hex-2-enoyl-CoA <=> (S)-Hydroxyhexanoyl-CoA. (S)-Hydroxyhexanoyl-CoA <=> trans-Hex-2-enoyl-CoA + H2O (R04749, EC 4.2.1.17). Catalysed by enoyl-CoA hydratase: echs1; enoyl-CoA hydratase / 3-hydroxyacyl-CoA dehydrogenase / 3,2-trans-enoyl-CoA isomerase: ehhadh; enoyl-CoA hydratase / long-chain 3-hydroxyacyl-CoA dehydrogenase: hadhab.
Step 23: (S)-Hydroxyhexanoyl-CoA <=> 3-Oxohexanoyl-CoA. (S)-Hydroxyhexanoyl-CoA + NAD+ <=> 3-Oxohexanoyl-CoA + NADH + H+ (R04748, EC 1.1.1.211, 1.1.1.35). Catalysed by 3-hydroxyacyl-CoA dehydrogenase: hadh; enoyl-CoA hydratase / 3-hydroxyacyl-CoA dehydrogenase / 3,2-trans-enoyl-CoA isomerase: ehhadh; enoyl-CoA hydratase / long-chain 3-hydroxyacyl-CoA dehydrogenase: hadhab.
Step 24: 3-Oxohexanoyl-CoA <=> Butanoyl-CoA + Acetyl-CoA. Acetyl-CoA + Butanoyl-CoA <=> CoA + 3-Oxohexanoyl-CoA (R01177, EC 2.3.1.16, 2.3.1.9). Catalysed by acetyl-CoA C-acetyltransferase: acat2 (129352466), acat1 (129370736); acetyl-CoA acyltransferase 2: acaa2; acetyl-CoA acyltransferase: hadhb; acetyl-CoA acyltransferase 1: 129357055.
Step 25: Butanoyl-CoA <=> Crotonoyl-CoA. Butanoyl-CoA + FAD <=> FADH2 + Crotonoyl-CoA (R01175, EC 1.3.3.6, 1.3.8.1, 1.3.8.7). Catalysed by acyl-CoA oxidase: acox3; butyryl-CoA dehydrogenase: acads; acyl-CoA dehydrogenase: acadm; short-chain 2-methylacyl-CoA dehydrogenase: acadsb.
Step 26: Crotonoyl-CoA <=> (S)-3-Hydroxybutanoyl-CoA. (S)-3-Hydroxybutanoyl-CoA <=> Crotonoyl-CoA + H2O (R03026, EC 4.2.1.17). Catalysed by enoyl-CoA hydratase: echs1; enoyl-CoA hydratase / 3-hydroxyacyl-CoA dehydrogenase / 3,2-trans-enoyl-CoA isomerase: ehhadh; enoyl-CoA hydratase / long-chain 3-hydroxyacyl-CoA dehydrogenase: hadhab.
Step 27: (S)-3-Hydroxybutanoyl-CoA <=> Acetoacetyl-CoA. (S)-3-Hydroxybutanoyl-CoA + NAD+ <=> Acetoacetyl-CoA + NADH + H+ (R01975, EC 1.1.1.35). Catalysed by 3-hydroxyacyl-CoA dehydrogenase: hadh; enoyl-CoA hydratase / 3-hydroxyacyl-CoA dehydrogenase / 3,2-trans-enoyl-CoA isomerase: ehhadh.
Step 28: Acetoacetyl-CoA <=> Acetyl-CoA. 2 Acetyl-CoA <=> CoA + Acetoacetyl-CoA (R00238, EC 2.3.1.16, 2.3.1.9). Catalysed by acetyl-CoA C-acetyltransferase: acat2, acat1; acetyl-CoA acyltransferase 2: acaa2; acetyl-CoA acyltransferase: hadhb; acetyl-CoA acyltransferase 1: 129357055.

Reaction sequence 3:
Step 1: Acyl-CoA + Acetyl-CoA => 3-Oxoacyl-CoA. Acyl-CoA + Acetyl-CoA <=> CoA + 3-Oxoacyl-CoA (R00391, EC 2.3.1.16). Catalysed by acetyl-CoA acyltransferase 2: acaa2; acetyl-CoA acyltransferase: hadhb.
Step 2: 3-Oxoacyl-CoA => (3S)-3-Hydroxyacyl-CoA. (3S)-3-Hydroxyacyl-CoA + NAD+ <=> 3-Oxoacyl-CoA + NADH + H+ (R01778, EC 1.1.1.211, 1.1.1.35). Catalysed by 3-hydroxyacyl-CoA dehydrogenase: hadh; enoyl-CoA hydratase / long-chain 3-hydroxyacyl-CoA dehydrogenase: hadhab.
Step 3: (3S)-3-Hydroxyacyl-CoA => trans-2,3-Dehydroacyl-CoA. (3S)-3-Hydroxyacyl-CoA <=> trans-2,3-Dehydroacyl-CoA + H2O (R02685, EC 4.2.1.17). Catalysed by enoyl-CoA hydratase: echs1; enoyl-CoA hydratase / long-chain 3-hydroxyacyl-CoA dehydrogenase: hadhab.
Step 4: trans-2,3-Dehydroacyl-CoA => Acyl-CoA. Acyl-CoA + NADP+ <=> trans-2,3-Dehydroacyl-CoA + NADPH + H+ (R07162, EC 1.3.1.38). Catalysed by mitochondrial enoyl-[acyl-carrier protein] reductase / trans-2-enoyl-CoA reductase: mecr.
Step 5: From the substrate of step 1: Butanoyl-CoA + Acetyl-CoA <=> 3-Oxohexanoyl-CoA. Reaction R01177 (acat2, acat1, acaa2, hadhb, 129357055), as in step 24 of reaction sequence 2.
Step 6: 3-Oxohexanoyl-CoA <=> (S)-Hydroxyhexanoyl-CoA. Reaction R04748 (hadh, ehhadh, hadhab), as in step 23 of reaction sequence 2.
Step 7: (S)-Hydroxyhexanoyl-CoA <=> trans-Hex-2-enoyl-CoA. Reaction R04749 (echs1, ehhadh, hadhab), as in step 22 of reaction sequence 2.
Step 8: trans-Hex-2-enoyl-CoA <=> Hexanoyl-CoA. trans-Hex-2-enoyl-CoA + NADPH + H+ <=> Hexanoyl-CoA + NADP+ (R06985, EC 1.3.1.38). Catalysed by mitochondrial enoyl-[acyl-carrier protein] reductase / trans-2-enoyl-CoA reductase: mecr.
Step 9: Hexanoyl-CoA + Acetyl-CoA <=> 3-Oxooctanoyl-CoA. Reaction R04747 (acaa2, hadhb, 129357055), as in step 20 of reaction sequence 2.
Step 10: 3-Oxooctanoyl-CoA <=> (S)-3-Hydroxyoctanoyl-CoA. Reaction R04745 (hadh, ehhadh, hadhab), as in step 19 of reaction sequence 2.
Step 11: (S)-3-Hydroxyoctanoyl-CoA <=> trans-Oct-2-enoyl-CoA. Reaction R04746 (echs1, ehhadh, hadhab), as in step 18 of reaction sequence 2.
Step 12: trans-Oct-2-enoyl-CoA <=> Octanoyl-CoA. Octanoyl-CoA + NADP+ <=> trans-Oct-2-enoyl-CoA + NADPH + H+ (R03776, EC 1.3.1.38). Catalysed by mitochondrial enoyl-[acyl-carrier protein] reductase / trans-2-enoyl-CoA reductase: mecr.
Step 13: Octanoyl-CoA + Acetyl-CoA <=> 3-Oxodecanoyl-CoA. Reaction R03778 (acaa2, hadhb, 129357055), as in step 16 of reaction sequence 2.
Step 14: 3-Oxodecanoyl-CoA <=> (S)-Hydroxydecanoyl-CoA. Reaction R04743 (hadh, ehhadh, hadhab), as in step 15 of reaction sequence 2.
Step 15: (S)-Hydroxydecanoyl-CoA <=> trans-Dec-2-enoyl-CoA. Reaction R04744 (echs1, ehhadh, hadhab), as in step 14 of reaction sequence 2.
Step 16: trans-Dec-2-enoyl-CoA <=> Decanoyl-CoA. Decanoyl-CoA + NADP+ <=> trans-Dec-2-enoyl-CoA + NADPH + H+ (R04753, EC 1.3.1.38). Catalysed by mitochondrial enoyl-[acyl-carrier protein] reductase / trans-2-enoyl-CoA reductase: mecr.
Step 17: Decanoyl-CoA + Acetyl-CoA <=> 3-Oxododecanoyl-CoA. Reaction R04742 (acaa2, hadhb, 129357055), as in step 12 of reaction sequence 2.
Step 18: 3-Oxododecanoyl-CoA <=> (S)-3-Hydroxydodecanoyl-CoA. Reaction R04741 (hadh, ehhadh, hadhab), as in step 11 of reaction sequence 2.
Step 19: (S)-3-Hydroxydodecanoyl-CoA <=> 2-trans-Dodecenoyl-CoA. Reaction R04170 (echs1, ehhadh, hadhab), as in step 10 of reaction sequence 2.
Step 20: 2-trans-Dodecenoyl-CoA <=> Lauroyl-CoA. Lauroyl-CoA + NADP+ <=> 2-trans-Dodecenoyl-CoA + NADPH + H+ (R03856, EC 1.3.1.38). Catalysed by mitochondrial enoyl-[acyl-carrier protein] reductase / trans-2-enoyl-CoA reductase: mecr.
Step 21: Lauroyl-CoA + Acetyl-CoA <=> 3-Oxotetradecanoyl-CoA. Reaction R03858 (acaa2, hadhb, 129357055), as in step 8 of reaction sequence 2.
Step 22: 3-Oxotetradecanoyl-CoA <=> (S)-3-Hydroxytetradecanoyl-CoA. Reaction R04739 (hadh, ehhadh, hadhab), as in step 7 of reaction sequence 2.
Step 23: (S)-3-Hydroxytetradecanoyl-CoA <=> trans-Tetradec-2-enoyl-CoA. Reaction R04740 (echs1, ehhadh, hadhab), as in step 6 of reaction sequence 2.
Step 24: trans-Tetradec-2-enoyl-CoA <=> Tetradecanoyl-CoA. Tetradecanoyl-CoA + NADP+ <=> trans-Tetradec-2-enoyl-CoA + NADPH + H+ (R03989, EC 1.3.1.38). Catalysed by mitochondrial enoyl-[acyl-carrier protein] reductase / trans-2-enoyl-CoA reductase: mecr.
Step 25: Tetradecanoyl-CoA + Acetyl-CoA <=> 3-Oxopalmitoyl-CoA. Reaction R03991 (acaa2, hadhb, 129357055), as in step 4 of reaction sequence 2.
Step 26: 3-Oxopalmitoyl-CoA <=> (S)-3-Hydroxyhexadecanoyl-CoA. Reaction R04737 (hadh, ehhadh, hadhab), as in step 3 of reaction sequence 2.
Step 27: (S)-3-Hydroxyhexadecanoyl-CoA <=> trans-Hexadec-2-enoyl-CoA. Reaction R04738 (echs1, ehhadh, hadhab), as in step 2 of reaction sequence 2.
Step 28: trans-Hexadec-2-enoyl-CoA <=> Palmitoyl-CoA. Palmitoyl-CoA + NADP+ <=> trans-Hexadec-2-enoyl-CoA + NADPH + H+ (R01278, EC 1.3.1.38). Catalysed by mitochondrial enoyl-[acyl-carrier protein] reductase / trans-2-enoyl-CoA reductase: mecr.

Reaction sequence 4:
Step 1: trans,trans-Farnesyl diphosphate <=> Presqualene diphosphate. 2 trans,trans-Farnesyl diphosphate <=> Diphosphate + Presqualene diphosphate (R00702, EC 2.5.1.21). Catalysed by farnesyl-diphosphate farnesyltransferase: fdft1 (129351231).
Step 2: Presqualene diphosphate <=> Squalene. Presqualene diphosphate + NADPH + H+ <=> Diphosphate + Squalene + NADP+ (R02872, EC 2.5.1.21). Catalysed by farnesyl-diphosphate farnesyltransferase: fdft1.
Step 3: Squalene <=> (S)-2,3-Epoxysqualene. Squalene + Oxygen + [Reduced NADPH---hemoprotein reductase] <=> (S)-2,3-Epoxysqualene + [Oxidized NADPH---hemoprotein reductase] + H2O (R02874, EC 1.14.14.17). Catalysed by squalene monooxygenase: sqlea (129367398).
Step 4: (S)-2,3-Epoxysqualene <=> Lanosterol (R03199, EC 5.4.99.7). Catalysed by lanosterol synthase: 129355998.
Step 5: Lanosterol <=> 4,4-Dimethyl-5alpha-cholesta-8,14,24-trien-3beta-ol. Lanosterol + 3 [Reduced NADPH---hemoprotein reductase] + 3 Oxygen <=> 4,4-Dimethyl-5alpha-cholesta-8,14,24-trien-3beta-ol + Formate + 3 [Oxidized NADPH---hemoprotein reductase] + 4 H2O (R05640, EC 1.14.14.154). Catalysed by sterol 14alpha-demethylase: cyp51a1 (129375175).
Step 6: 4,4-Dimethyl-5alpha-cholesta-8,14,24-trien-3beta-ol <=> 14-Demethyllanosterol. 14-Demethyllanosterol + NADP+ <=> 4,4-Dimethyl-5alpha-cholesta-8,14,24-trien-3beta-ol + NADPH + H+ (R05639, EC 1.3.1.70). Catalysed by Delta14-sterol reductase: tm7sf2 (129368663); Delta14-sterol reductase (lamin-B receptor): lbr (129369177).
Step 7: 14-Demethyllanosterol <=> 4alpha-Methylzymosterol-4-carboxylate. 14-Demethyllanosterol + 6 Ferrocytochrome b5 + 3 Oxygen + 6 H+ <=> 4alpha-Methylzymosterol-4-carboxylate + 6 Ferricytochrome b5 + 4 H2O (R07509, EC 1.14.18.9). Catalysed by methylsterol monooxygenase: msmo1 (129376888).
Step 8: 4alpha-Methylzymosterol-4-carboxylate <=> 3-Keto-4-methylzymosterol. 4alpha-Methylzymosterol-4-carboxylate + NADP+ <=> 3-Keto-4-methylzymosterol + NADPH + H+ + CO2 (R07494, EC 1.1.1.170). Catalysed by sterol-4alpha-carboxylate 3-dehydrogenase (decarboxylating): nsdhl (129362414).
Step 9: 3-Keto-4-methylzymosterol <=> 4alpha-Methylzymosterol. 3-Keto-4-methylzymosterol + NADPH + H+ <=> 4alpha-Methylzymosterol + NADP+ (R07495, EC 1.1.1.270). Catalysed by 17beta-estradiol 17-dehydrogenase / 3beta-hydroxysteroid 3-dehydrogenase: 129361993, hsd17b7 (129368968).
Step 10: 4alpha-Methylzymosterol <=> 4alpha-Carboxy-5alpha-cholesta-8,24-dien-3beta-ol. 4alpha-Methylzymosterol + 6 Ferrocytochrome b5 + 3 Oxygen + 6 H+ <=> 4alpha-Carboxy-5alpha-cholesta-8,24-dien-3beta-ol + 6 Ferricytochrome b5 + 4 H2O (R12403, EC 1.14.18.9). Catalysed by methylsterol monooxygenase: msmo1.
Step 11: 4alpha-Carboxy-5alpha-cholesta-8,24-dien-3beta-ol <=> Zymosterone. 4alpha-Carboxy-5alpha-cholesta-8,24-dien-3beta-ol + NADP+ <=> Zymosterone + NADPH + H+ + CO2 (R12404, EC 1.1.1.170). Catalysed by sterol-4alpha-carboxylate 3-dehydrogenase (decarboxylating): nsdhl.
Step 12: Zymosterone <=> Zymosterol. Zymosterone + NADPH + H+ <=> Zymosterol + NADP+ (R12405, EC 1.1.1.270). Catalysed by 17beta-estradiol 17-dehydrogenase / 3beta-hydroxysteroid 3-dehydrogenase: 129361993, hsd17b7.
Step 13: Zymosterol <=> 5alpha-Cholest-8-en-3beta-ol. Zymosterol + NADPH + H+ <=> 5alpha-Cholest-8-en-3beta-ol + NADP+ (R07498, EC 1.3.1.72). Catalysed by Delta24-sterol reductase: dhcr24 (129372160).
Step 14: 5alpha-Cholest-8-en-3beta-ol <=> Lathosterol. Lathosterol <=> 5alpha-Cholest-8-en-3beta-ol (R03353, EC 5.3.3.5). Catalysed by cholestenol Delta-isomerase: ebp (129372355).
Step 15: Lathosterol <=> 7-Dehydrocholesterol. Lathosterol + 2 Ferrocytochrome b5 + Oxygen + 2 H+ <=> 7-Dehydrocholesterol + 2 Ferricytochrome b5 + 2 H2O (R07215, EC 1.14.19.20). Catalysed by Delta7-sterol 5-desaturase: sc5d (129370496).
Step 16: 7-Dehydrocholesterol <=> Cholesterol. Cholesterol + NAD+ <=> 7-Dehydrocholesterol + NADH + H+ (R01451, EC 1.3.1.21). Catalysed by 7-dehydrocholesterol reductase: dhcr7 (129379378). Alternatively: Cholesterol + NADP+ <=> 7-Dehydrocholesterol + NADPH + H+ (R01456, EC 1.3.1.21). Catalysed by 7-dehydrocholesterol reductase: dhcr7.

Reaction sequence 5:
Step 1: Dolichyl phosphate <=> N-Acetyl-D-glucosaminyldiphosphodolichol. UDP-N-acetyl-alpha-D-glucosamine + Dolichyl phosphate <=> UMP + N-Acetyl-D-glucosaminyldiphosphodolichol (R05969, EC 2.7.8.15). Catalysed by UDP-N-acetylglucosamine--dolichyl-phosphate N-acetylglucosaminephosphotransferase: dpagt1 (129368396).
Step 2: N-Acetyl-D-glucosaminyldiphosphodolichol <=> N,N'-Chitobiosyldiphosphodolichol. UDP-N-acetyl-D-glucosamine + N-Acetyl-D-glucosaminyldiphosphodolichol <=> UDP + N,N'-Chitobiosyldiphosphodolichol (R05970, EC 2.4.1.141). Catalysed by beta-1,4-N-acetylglucosaminyltransferase: 129356031, 129360752, 129360756; beta-1,4-N-acetylglucosaminyltransferase: alg14 (129353440).
Step 3: N,N'-Chitobiosyldiphosphodolichol <=> (GlcNAc)2 (Man)1 (PP-Dol)1. GDP-D-mannose + N,N'-Chitobiosyldiphosphodolichol <=> GDP + G00003 (R05972, EC 2.4.1.142). Catalysed by beta-1,4-mannosyltransferase: alg1 (129373936).
Step 4: (GlcNAc)2 (Man)1 (PP-Dol)1 <=> (GlcNAc)2 (Man)2 (PP-Dol)1. GDP-D-mannose + G00003 <=> GDP + G00004 (R05973, EC 2.4.1.132). Catalysed by alpha-1,3/alpha-1,6-mannosyltransferase: alg2 (129371567).
Step 5: (GlcNAc)2 (Man)2 (PP-Dol)1 <=> (GlcNAc)2 (Man)3 (PP-Dol)1. GDP-D-mannose + G00004 <=> GDP + G00005 (R06238, EC 2.4.1.257). Catalysed by alpha-1,3/alpha-1,6-mannosyltransferase: alg2.
Step 6: (GlcNAc)2 (Man)3 (PP-Dol)1 <=> (GlcNAc)2 (Man)4 (PP-Dol)1. G00005 + GDP-D-mannose <=> G10526 + GDP (R06127, EC 2.4.1.131). Catalysed by alpha-1,2-mannosyltransferase: 129379097, 129379303.
Step 7: (GlcNAc)2 (Man)4 (PP-Dol)1 <=> (GlcNAc)2 (Man)5 (PP-Dol)1. G10526 + GDP-D-mannose <=> G00006 + GDP (R06128, EC 2.4.1.131). Catalysed by alpha-1,2-mannosyltransferase: 129379097, 129379303.
Step 8: (GlcNAc)2 (Man)5 (PP-Dol)1 <=> (GlcNAc)2 (Man)6 (PP-Dol)1. Dolichyl phosphate D-mannose + G00006 <=> Dolichyl phosphate + G10595 (R06258, EC 2.4.1.258). Catalysed by alpha-1,3-mannosyltransferase: alg3 (129362100).

The pathway described above: Metabolic pathways - Poeciliopsis prolifica (blackstripe livebearer)
KEGG pathway pprl01100
Class: Pathway map
